One subsystem of iJO1366b (sDiegoMart/coralme), a genome-scale metabolic model of Escherichia coli str. K-12 substr. MG1655: 38 reactions and 29 genes.

reaction | equation | compartment | EC | gene rule | PMID
D-alanine-D-alanine dipeptidase | H2O + D-Alanyl-D-alanine -> 2 D-Alanine | cytosol | 3.4.13.22 | ddpX | -
murein D,D-endopeptidase (murein3px4p) (periplasm) | H2O + two disacharide linked murein units, tripeptide crosslinked tetrapeptide (A2pm->D-ala) (middle of chain) -> two linked disacharide tetrapeptide and tripeptide murein units (uncrosslinked, middle of chain) | periplasm | - | dacB or mepA or pbpG | -
murein lytic transglycosylase (murein4p3p) (periplasm) | two linked disacharide tetrapeptide and tripeptide murein units (uncrosslinked, middle of chain) -> N-Acetyl-D-glucosamine(anhydrous)N-Acetylmuramyl-tripeptide + N-Acetyl-D-glucosamine(anhydrous)N-Acetylmuramyl-tetrapeptide | periplasm | - | emtA or mltF or mltC or slt or mltA or mltB | -
N-Acetyl-D-glucosamine(anhydrous)N-Acetylmuramyl-tripeptide amidase (periplasm) | H2O + N-Acetyl-D-glucosamine(anhydrous)N-Acetylmuramyl-tripeptide -> L-alanine-D-glutamate-meso-2,6-diaminoheptanedioate + N-Acetyl-D-glucosamine(anhydrous)N-Acetylmuramic acid | periplasm | - | amiA or amiC or amiB | -
tripeptide (LalaDgluMdap) transport via ABC system (periplasm) | H2O [cytosol] + L-alanine-D-glutamate-meso-2,6-diaminoheptanedioate [periplasm] + ATP [cytosol] -> ADP [cytosol] + H+ [cytosol] + L-alanine-D-glutamate-meso-2,6-diaminoheptanedioate [cytosol] + Phosphate [cytosol] | several | - | oppC and oppB and oppF and oppD and mppA | -
L-alanyl-gamma-D-glutamyl-meso-diaminopimelate hydrolase | H2O + L-alanine-D-glutamate-meso-2,6-diaminoheptanedioate -> meso-2,6-Diaminoheptanedioate + L-alanine-D-glutamate | cytosol | - | mpaA | -
L-alanyl-gamma-glutamate epimerase | L-alanine-D-glutamate <-> L-alanine-L-glutamate | cytosol | 5.1.1.20 | ycjG | -
L-alanyl-gamma-L-glutamate peptidase | H2O + L-alanine-L-glutamate -> L-Alanine + L-Glutamate | cytosol | 3.4.13.18 | pepD | -
UDP-N-acetylmuramate:L-alanyl-gamma-D-glutamyl-meso-diaminopimelate ligase | ATP + UDP-N-acetylmuramate + L-alanine-D-glutamate-meso-2,6-diaminoheptanedioate -> ADP + H+ + Phosphate + UDP-N-acetylmuramoyl-L-alanyl-D-gamma-glutamyl-meso-2,6-diaminopimelate | cytosol | - | mpl | -
GlcNAc-anhMurNAc transport in via proton symport (periplasm) | H+ [periplasm] + N-Acetyl-D-glucosamine(anhydrous)N-Acetylmuramic acid [periplasm] -> H+ [cytosol] + N-Acetyl-D-glucosamine(anhydrous)N-Acetylmuramic acid [cytosol] | several | - | ampG | -
N-Acetyl-D-glucosamine(anhydrous)N-Acetylmuramyl beta -1,4-N-acetylglucosaminidase | H2O + N-Acetyl-D-glucosamine(anhydrous)N-Acetylmuramic acid -> 1,6-anhydrous-N-Acetylmuramate + N-Acetyl-D-glucosamine | cytosol | - | nagZ | -
N-acetylglucosamine kinase | N-Acetyl-D-glucosamine + ATP -> N-Acetyl-D-glucosamine 6-phosphate + H+ + ADP | cytosol | 2.7.1.59 | nagK | -
1,6-anhydrous-N-Acetylmuramate kinase | H2O + ATP + 1,6-anhydrous-N-Acetylmuramate -> H+ + ADP + N-acetylmuramate 6-phosphate | cytosol | - | anmK | -
GlcNAc-anhMurNAc tripeptide transport in via proton symport (periplasm) | H+ [periplasm] + N-Acetyl-D-glucosamine(anhydrous)N-Acetylmuramyl-tripeptide [periplasm] -> N-Acetyl-D-glucosamine(anhydrous)N-Acetylmuramyl-tripeptide [cytosol] + H+ [cytosol] | several | - | ampG | -
N-Acetyl-D-glucosamine(anhydrous)N-Acetylmuramyl-tripeptide amidase | H2O + N-Acetyl-D-glucosamine(anhydrous)N-Acetylmuramyl-tripeptide -> L-alanine-D-glutamate-meso-2,6-diaminoheptanedioate + N-Acetyl-D-glucosamine(anhydrous)N-Acetylmuramic acid | cytosol | - | ampD | -
N-Acetyl-D-glucosamine(anhydrous)N-Acetylmuramyl-tripeptide beta -1,4-N-acetylglucosaminidase | H2O + N-Acetyl-D-glucosamine(anhydrous)N-Acetylmuramyl-tripeptide -> N-Acetyl-D-glucosamine + 1,6-anhydrous-N-Acetylmuramyl-tripeptide | cytosol | - | nagZ | -
anhydrous-N-Acetylmuramyl-tripeptide amidase | H2O + 1,6-anhydrous-N-Acetylmuramyl-tripeptide -> 1,6-anhydrous-N-Acetylmuramate + L-alanine-D-glutamate-meso-2,6-diaminoheptanedioate | cytosol | - | ampD | -
N-Acetyl-D-glucosamine(anhydrous)N-Acetylmuramyl-tetrapeptide amidase (periplasm) | H2O + N-Acetyl-D-glucosamine(anhydrous)N-Acetylmuramyl-tetrapeptide -> N-Acetyl-D-glucosamine(anhydrous)N-Acetylmuramic acid + L-alanine-D-glutamate-meso-2,6-diaminoheptanedioate-D-alanine | periplasm | - | amiA or amiC or amiB | -
tetrapeptide L,D-carboxypeptidase (periplasm) | H2O + L-alanine-D-glutamate-meso-2,6-diaminoheptanedioate-D-alanine -> D-Alanine + L-alanine-D-glutamate-meso-2,6-diaminoheptanedioate | periplasm | - | - | -
tetrapeptide (LalaDgluMdapDala) transport via ABC system (periplasm) | H2O [cytosol] + ATP [cytosol] + L-alanine-D-glutamate-meso-2,6-diaminoheptanedioate-D-alanine [periplasm] -> L-alanine-D-glutamate-meso-2,6-diaminoheptanedioate-D-alanine [cytosol] + H+ [cytosol] + ADP [cytosol] + Phosphate [cytosol] | several | - | oppC and oppB and oppF and oppD and oppA | -
tetrapeptide L,D-carboxypeptidase | H2O + L-alanine-D-glutamate-meso-2,6-diaminoheptanedioate-D-alanine -> D-Alanine + L-alanine-D-glutamate-meso-2,6-diaminoheptanedioate | cytosol | - | ldcA | -
UDP-N-acetylmuramate:L-alanyl-gamma-D-glutamyl-meso-diaminopimelate-D-alanine ligase | L-alanine-D-glutamate-meso-2,6-diaminoheptanedioate-D-alanine + ATP + UDP-N-acetylmuramate -> UDP-N-acetylmuramoyl-L-alanyl-D-gamma-glutamyl-meso-2,6-diaminopimelate-D-alanine + H+ + ADP + Phosphate | cytosol | - | mpl | -
UDP-N-acetylmuramoyl-L-alanyl-D-gamma-glutamyl-meso-2,6-diaminopimelate-D-alanine L,D-carboxypeptidase | H2O + UDP-N-acetylmuramoyl-L-alanyl-D-gamma-glutamyl-meso-2,6-diaminopimelate-D-alanine -> D-Alanine + UDP-N-acetylmuramoyl-L-alanyl-D-gamma-glutamyl-meso-2,6-diaminopimelate | cytosol | - | ldcA | -
N-Acetyl-D-glucosamine(anhydrous)N-Acetylmuramyl-tetrapeptide L,D-carboxypeptidase (periplasmic) | H2O + N-Acetyl-D-glucosamine(anhydrous)N-Acetylmuramyl-tetrapeptide -> N-Acetyl-D-glucosamine(anhydrous)N-Acetylmuramyl-tripeptide + D-Alanine | periplasm | - | - | -
GlcNAc-anhMurNAc tetrapeptide transport in via proton symport (periplasm) | H+ [periplasm] + N-Acetyl-D-glucosamine(anhydrous)N-Acetylmuramyl-tetrapeptide [periplasm] -> N-Acetyl-D-glucosamine(anhydrous)N-Acetylmuramyl-tetrapeptide [cytosol] + H+ [cytosol] | several | - | ampG | -
N-Acetyl-D-glucosamine(anhydrous)N-Acetylmuramyl-tetrapeptide amidase | N-Acetyl-D-glucosamine(anhydrous)N-Acetylmuramyl-tetrapeptide + H2O -> L-alanine-D-glutamate-meso-2,6-diaminoheptanedioate-D-alanine + N-Acetyl-D-glucosamine(anhydrous)N-Acetylmuramic acid | cytosol | - | ampD | -
N-Acetyl-D-glucosamine(anhydrous)N-Acetylmuramyl-tetrapeptide L,D-carboxypeptidase | N-Acetyl-D-glucosamine(anhydrous)N-Acetylmuramyl-tetrapeptide + H2O -> D-Alanine + N-Acetyl-D-glucosamine(anhydrous)N-Acetylmuramyl-tripeptide | cytosol | - | ldcA | -
N-Acetyl-D-glucosamine(anhydrous)N-Acetylmuramyl-tetrapeptide beta -1,4-N-acetylglucosaminidase | H2O + N-Acetyl-D-glucosamine(anhydrous)N-Acetylmuramyl-tetrapeptide -> N-Acetyl-D-glucosamine + 1,6-anhydrous-N-Acetylmuramyl-tetrapeptide | cytosol | - | nagZ | -
anhydrous-N-Acetylmuramyl-tetrapeptide amidase | 1,6-anhydrous-N-Acetylmuramyl-tetrapeptide + H2O -> 1,6-anhydrous-N-Acetylmuramate + L-alanine-D-glutamate-meso-2,6-diaminoheptanedioate-D-alanine | cytosol | - | ampD | -
anhydrous-N-Acetylmuramyl-tetrapeptide L,D-carboxypeptidase | H2O + 1,6-anhydrous-N-Acetylmuramyl-tetrapeptide -> D-Alanine + 1,6-anhydrous-N-Acetylmuramyl-tripeptide | cytosol | - | ldcA | -
murein D,D-endopeptidase (murein5px4p) (periplasm) | H2O + two disacharide linked murein units, pentapeptide crosslinked tetrapeptide (A2pm->D-ala) (middle of chain) -> two linked disacharide pentapeptide and tetrapeptide murein units (uncrosslinked, middle of chain) | periplasm | - | dacB or mepA or pbpG | -
murein D,D-endopeptidase (murein4px4px4p) (periplasm) | H2O + three disacharide linked murein units (tetrapeptide crosslinked tetrapeptide (A2pm->D-ala) & tetrapeptide corsslinked tetrapeptide (A2pm->D-ala)) (middle of chain) -> three disacharide linked murein units (tetrapeptide crosslinked tetrapeptide (A2pm->D-ala), one uncrosslinked tetrapaptide) (middle of chain) | periplasm | - | dacB or mepA or pbpG | -
murein lytic transglycosylase (murein4px4p4p) (periplasm) | three disacharide linked murein units (tetrapeptide crosslinked tetrapeptide (A2pm->D-ala), one uncrosslinked tetrapaptide) (middle of chain) -> two disacharide linked murein units, tetrapeptide corsslinked tetrapeptide (A2pm->D-ala) (middle of chain) + N-Acetyl-D-glucosamine(anhydrous)N-Acetylmuramyl-tetrapeptide | periplasm | - | mltB or emtA or mltC or mltF or slt or mltA | -
murein D,D-endopeptidase (murein4px4p) (periplasm) | two disacharide linked murein units, tetrapeptide corsslinked tetrapeptide (A2pm->D-ala) (middle of chain) + H2O -> two linked disacharide tetrapeptide murein units (uncrosslinked, middle of chain) | periplasm | - | dacB or mepA or pbpG | -
murein lytic transglycosylase (murein4p4p) (periplasm) | two linked disacharide tetrapeptide murein units (uncrosslinked, middle of chain) -> 2 N-Acetyl-D-glucosamine(anhydrous)N-Acetylmuramyl-tetrapeptide | periplasm | - | mltF or mltC or slt or mltA or mltB or emtA | -
murein L,D-endopeptidase (murein3px3p) (periplasm) | H2O + two disacharide linked murein units, tripeptide crosslinked tripeptide (A2pm->A2pm) (middle of chain) -> two linked disacharide tripeptide murein units (uncrosslinked, middle of chain) | periplasm | - | - | -
murein lytic transglycosylase (murein3p3p) (periplasm) | two linked disacharide tripeptide murein units (uncrosslinked, middle of chain) -> 2 N-Acetyl-D-glucosamine(anhydrous)N-Acetylmuramyl-tripeptide | periplasm | - | emtA or mltC or mltF or slt or mltA or mltB | -
murein L,D-endopeptidase (murein5px3p) (periplasm) | H2O + two disacharide linked murein units, pentapeptide corsslinked tripeptide (A2pm->A2pm) (middle of chain) -> two linked disacharide pentapeptide and tripeptide murein units (uncrosslinked, middle of chain) | periplasm | - | - | -

Subsystem: Murein Recycling